A KEGG organism pathway
Organism: Bacillus thuringiensis serovar chinensis CT-43 (Prokaryotes > Bacteria > Bacilli > Bacillus)
The steps and any description are KEGG's general ones. This genome's genes are matched to them by orthology.

## Reaction sequence 1
1. D-Glucose 1-phosphate => dTDP-glucose. dTTP + D-Glucose 1-phosphate <=> Diphosphate + dTDP-glucose (R02328, EC 2.7.7.24). Catalysed by glucose-1-phosphate thymidylyltransferase: CT43_CH1150.
2. dTDP-glucose => dTDP-4-oxo-6-deoxy-D-glucose. dTDP-glucose <=> dTDP-4-oxo-6-deoxy-D-glucose + H2O (R06513, EC 4.2.1.46). Catalysed by dTDP-glucose 4,6-dehydratase: rfbB (CT43_CH1152).
3. dTDP-4-oxo-6-deoxy-D-glucose <=> dTDP-4-dehydro-beta-L-rhamnose (R06514, EC 5.1.3.13). Catalysed by dTDP-4-dehydrorhamnose 3,5-epimerase: rfbC (CT43_CH1151).
4. dTDP-4-dehydro-beta-L-rhamnose => dTDP-L-rhamnose. dTDP-L-rhamnose + NADP+ <=> dTDP-4-dehydro-beta-L-rhamnose + NADPH + H+ (R02777, EC 1.1.1.133). Catalysed by dTDP-4-dehydrorhamnose reductase: rfbD (CT43_CH1153).

## Compounds on the reference map, across all species
D-Glucose 1-phosphate; dTDP-4-dehydro-beta-L-rhamnose; dTDP-glucose; dTDP-L-rhamnose; dTDP-4-amino-4,6-dideoxy-D-glucose; dTDP-D-fucose; dTDP-4-oxo-6-deoxy-D-glucose; dTDP-3-oxo-6-deoxy-D-glucose; dTDP-3-oxo-4,6-dideoxy-D-glucose; dTDP-3-amino-3,4,6-trideoxy-D-glucose; dTDP-D-desosamine; dTDP-6-deoxy-D-allose; dTDP-3-methyl-4-oxo-2,6-dideoxy-L-allose; dTDP-L-mycarose; Maltol; dTDP-L-megosamine; dTDP-L-olivose; dTDP-L-oleandrose; dTDP-4-oxo-2,6-dideoxy-D-glucose; dTDP-3-amino-3,6-dideoxy-D-glucose; dTDP-4-oxo-6-deoxy-D-allose; dTDP-4-oxo-2,6-dideoxy-L-mannose; dTDP-4-oxo-2,6-dideoxy-D-allose; dTDP-2,6-dideoxy-D-glycero-hex-2-enos-4-ulose; dTDP-2,6-dideoxy-L-glycero-hex-2-enos-4-ulose; dTDP-2,6-dideoxy-L-erythro-hexos-3-ulose; dTDP-D-mycaminose; dTDP-3-oxo-2,6-dideoxy-D-glucose; dTDP-2,6-dideoxy-D-kanosamine; dTDP-D-angolosamine; dTDP-4-oxo-2,3,6-trideoxy-D-glucose; dTDP-4-amino-2,3,4,6-tetradeoxy-D-glucose; dTDP-D-forosamine; dTDP-L-ristosamine

This pathway is Polyketide sugar unit biosynthesis - Bacillus thuringiensis serovar chinensis CT-43.
KEGG pathway btc00523
Class: Metabolism > Metabolism of terpenoids and polyketides

## Modules complete in this genome
dTDP-L-Rha biosynthesis, Glc-1P => dTDP-L-Rha (M00793)
